One subsystem of Results_151015_negative_control_0.25_iMM904_NADcorrected_1127_FTHFLm (tlawrence3/Tasmanian-Devil), a genome-scale metabolic model of Saccharomyces cerevisiae S288C: 3 reactions and 4 genes.
The model file names no subsystems; reactions are grouped by the subsystem or pathway that their identifiers have in BiGG, VMH, KEGG or MetaCyc, so a group may be only a fragment of its pathway.

1. Farnesyltranstransferase, EC 2.5.1.29
   Farnesyl_diphosphate + Isopentenyl_diphosphate → Geranylgeranyl_diphosphate + Diphosphate  (cytosol)
   Genes: BTS1 [YPL069C]

2. Hydroxymethylglutaryl CoA synthase  mitochondrial, EC 2.3.3.10
   Coenzyme_A + H + Hydroxymethylglutaryl_CoA ⇌ Acetoacetyl_CoA + Acetyl_CoA + H2O  (mitochondrion)
   Genes: ERG13 [YML126C]

3. Cytochrome P450 lanosterol 14 alpha demethylase  NADP
   2 H + Lanosterol + 3 Nicotinamide adenine dinucleotide phosphate reduced + 3 O2 → 4 4 dimethylcholesta 8 14 24 trienol + Formate + 4 H2O + 3 NADP+  (cytosol)
   Genes: ERG11 [YHR007C] and NCP1 [YHR042W]

Genes: BTS1, ERG13, ERG11, NCP1

Subsystem: Cholesterol metabolism